One subsystem of SRR22360836_bin.2 (ParkinsonLab/Chicken_microbiome), a genome-scale metabolic model of an organism or community that the file does not name: 70 reactions and 3 genes.

1. Butanoate:CoA ligase (AMP-forming), EC 6.2.1.3
   ATP + CoA + Butyrate => PPi + H+ + AMP + Butyryl-CoA  (cytosol)
   KEGG R01176; MetaNetX MNXR106852

2. Palmitate:CoA ligase (AMP-forming), EC 6.2.1.3
   ATP + CoA + Palmitate => PPi + H+ + AMP + Palmitoyl-CoA  (cytosol)
   KEGG R01280; MetaNetX MNXR99153

3. FACOAL140(ISO), EC 6.2.1.3
   ATP + CoA + fa1 => PPi + AMP + fa1coa  (cytosol)

4. FACOAL150(anteiso), EC 6.2.1.3
   ATP + CoA + fa4 => PPi + AMP + fa4coa  (cytosol)

5. FACOAL150(ISO), EC 6.2.1.3
   ATP + CoA + fa3 => PPi + AMP + fa3coa  (cytosol)

6. FACOAL160(ISO), EC 6.2.1.3
   ATP + CoA + fa6 => PPi + AMP + fa6coa  (cytosol)

7. FACOAL170(anteiso), EC 6.2.1.3
   ATP + CoA + fa12 => PPi + AMP + fa12coa  (cytosol)

8. FACOAL170(ISO), EC 6.2.1.3
   ATP + CoA + fa11 => PPi + AMP + fa11coa  (cytosol)

9. (3R)-3-Hydroxybutanoyl-[acyl-carrier-protein] hydro-lyase, EC 4.2.1.59, 4.2.1.58, 4.2.1.60, 4.2.1.61
   (R)-3-Hydroxybutanoyl-[acyl-carrier protein] => H2O + But-2-enoyl-[acyl-carrier protein]  (cytosol)
   KEGG R04428; MetaNetX MNXR94886

10. 3-hydroxyacyl-[acyl-carrier-protein] dehydratase (n-C4:0), EC 4.2.1.59, 4.2.1.58, 4.2.1.60, 4.2.1.61
   (R)-3-Hydroxyacyl-[acyl-carrier protein] <=> H2O + But-2-enoyl-[acyl-carrier protein]  (cytosol)

11. (3R)-3-Hydroxybutanoyl-[acyl-carrier-protein] hydro-lyase, EC 4.2.1.59, 4.2.1.58, 4.2.1.60, 4.2.1.61
   D-3-Hydroxyhexanoyl-[acp] <=> H2O + (2E)-Hexenoyl-[acp]  (cytosol)
   KEGG R04954; MetaNetX MNXR94887

12. (3R)-3-Hydroxypalmitoyl-[acyl-carrier-protein] hydro-lyase, EC 4.2.1.59, 4.2.1.58, 4.2.1.60, 4.2.1.61
   R-3-hydroxypalmitoyl-acyl-carrierprotein- <=> H2O + (2E)-Hexadecenoyl-[acp]  (cytosol)
   KEGG R04544; MetaNetX MNXR94881

13. (3R)-3-Hydroxybutanoyl-[acyl-carrier-protein] hydro-lyase, EC 4.2.1.59, 4.2.1.58, 4.2.1.60, 4.2.1.61
   (R)-3-Hydroxydecanoyl-[acyl-carrier protein] <=> H2O + (2E)-Decenoyl-[acp]  (cytosol)
   KEGG R04535; MetaNetX MNXR94876

14. (3R)-3-Hydroxybutanoyl-[acyl-carrier-protein] hydro-lyase, EC 4.2.1.59, 4.2.1.58, 4.2.1.60, 4.2.1.61
   (R)-3-Hydroxyoctanoyl-[acyl-carrier protein] => H2O + (2E)-Octenoyl-[acp]  (cytosol)
   KEGG R04537; MetaNetX MNXR94888

15. (3R)-3-Hydroxypalmitoyl-[acyl-carrier-protein] hydro-lyase, EC 4.2.1.59, 4.2.1.58, 4.2.1.60, 4.2.1.61
   HMA <=> H2O + (2E)-Tetradecenoyl-[acp]  (cytosol)
   KEGG R04568; MetaNetX MNXR94879

16. Octanoyl-[acyl-carrier protein]:malonyl-[acyl-carrier-protein] C-acyltransferase (decarboxylating), EC 2.3.1.179, 2.3.1.41
   H+ + Octanoyl-ACP + Malonyl-acyl-carrierprotein- => CO2 + 3-oxodecanoyl-acp + ACP  (cytosol)
   Genes: k141_101477_509_1735 or k141_52603_2648_1719
   KEGG R04960; MetaNetX MNXR109251

17. Tetradecanoyl-[acyl-carrier protein]:malonyl-[acyl-carrier-protein] C-acyltransferase (decarboxylating), EC 2.3.1.179, 2.3.1.41
   H+ + Myristoyl-ACP + Malonyl-acyl-carrierprotein- => CO2 + ACP + 3-oxohexadecanoyl-acp  (cytosol)
   Genes: k141_101477_509_1735 or k141_52603_2648_1719
   KEGG R04968; MetaNetX MNXR109257

18. dodecanoyl-[acyl-carrier-protein]:malonyl-[acyl-carrier-protein] C-acyltransferase (decarboxylating), EC 2.3.1.179, 2.3.1.41
   H+ + Dodecanoyl-ACP + Malonyl-acyl-carrierprotein- => CO2 + ACP + 3-oxotetradecanoyl-acp  (cytosol)
   Genes: k141_101477_509_1735 or k141_52603_2648_1719
   KEGG R04726; MetaNetX MNXR109082

19. butyryl-[acyl-carrier protein]:malonyl-[acyl-carrier-protein] C-acyltransferase (decarboxylating), EC 2.3.1.179, 2.3.1.41
   H+ + Butyryl-ACP + Malonyl-acyl-carrierprotein- => CO2 + ACP + 3-Oxohexanoyl-[acp]  (cytosol)
   Genes: k141_101477_509_1735 or k141_52603_2648_1719
   KEGG R04952; MetaNetX MNXR109245

20. Decanoyl-[acyl-carrier protein]:malonyl-[acyl-carrier-protein] C-acyltransferase (decarboxylating), EC 2.3.1.179, 2.3.1.41
   H+ + Decanoyl-ACP + Malonyl-acyl-carrierprotein- => CO2 + ACP + 3-oxododecanoyl-acp  (cytosol)
   Genes: k141_101477_509_1735 or k141_52603_2648_1719
   KEGG R04963; MetaNetX MNXR109254

21. hexanoyl-[acyl-carrier protein]:malonyl-[acyl-carrier-protein] C-acyltransferase (decarboxylating), EC 2.3.1.179, 2.3.1.41
   H+ + Hexanoyl-ACP + Malonyl-acyl-carrierprotein- => CO2 + ACP + 3-oxooctanoyl-acp  (cytosol)
   Genes: k141_101477_509_1735 or k141_52603_2648_1719
   KEGG R04957; MetaNetX MNXR109248

22. Dodecanoyl-[acyl-carrier-protein] hydrolase, EC 3.1.2.21
   H2O + Dodecanoyl-ACP => H+ + ACP + ddca  (cytosol)
   Genes: k141_41119_14493_16721
   KEGG R04014; MetaNetX MNXR108591

23. acyl-coenzyme A ligase, EC 6.2.1.3
   ATP + CoA + ddca => PPi + H+ + AMP + Lauroyl-CoA  (cytosol)
   MetaNetX MNXR120051

24. (3R)-3-Hydroxypalmitoyl-[acyl-carrier protein] hydro-lyase, EC 4.2.1.59, 4.2.1.58, 4.2.1.60, 4.2.1.61
   R-3-hydroxypalmitoyl-acyl-carrierprotein- <=> H2O + 2-Hexadecenoyl-[acyl-carrier protein]  (cytosol)

25. 3-hydroxyacyl-[acyl-carrier-protein] dehydratase (n-C12:1), EC 4.2.1.59, 4.2.1.58, 4.2.1.60, 4.2.1.61
   (R)-3-hydroxy-cis-dodec-5-enoyl-[acyl-carrier protein] => H2O + trans-3-cis-5-dodecenoyl-[acyl-carrier protein]  (cytosol)

26. 3-hydroxyacyl-[acyl-carrier-protein] dehydratase (n-C14:1), EC 4.2.1.59, 4.2.1.58, 4.2.1.60, 4.2.1.61
   (R)-3-hydroxy-cis-myristol-7-eoyl-[acyl-carrier protein] => H2O + trans-3-cis-7-myristoleoyl-[acyl-carrier protein]  (cytosol)

27. 3-hydroxyacyl-[acyl-carrier-protein] dehydratase (n-C16:1), EC 4.2.1.59, 4.2.1.58, 4.2.1.60, 4.2.1.61
   (R)-3-hydroxy-cis-palm-9-eoyl-[acyl-carrier protein] => H2O + trans-3-cis-9-palmitoleoyl-[acyl-carrier protein]  (cytosol)

28. 3-hydroxyacyl-[acyl-carrier-protein] dehydratase (n-C18:0), EC 4.2.1.59, 4.2.1.58, 4.2.1.60, 4.2.1.61
   R-3-Hydroxyoctadecanoyl-acyl-carrierprotein- => H2O + trans-octadec-2-enoyl-[acyl-carrier protein]  (cytosol)
   KEGG R07764; MetaNetX MNXR94883

29. 3-hydroxyacyl-[acyl-carrier-protein] dehydratase (n-C18:1), EC 4.2.1.59, 4.2.1.58, 4.2.1.60, 4.2.1.61
   (R)-3-hydroxy-cis-vacc-11-enoyl-[acyl-carrier protein] => H2O + trans-3-cis-11-vacceoyl-[acyl-carrier protein]  (cytosol)

30. 3-oxoacyl-[acyl-carrier-protein] synthase (n-C12:1), EC 2.3.1.179, 2.3.1.41
   H+ + Malonyl-acyl-carrierprotein- + cis-dec-3-enoyl-[acyl-carrier protein] => CO2 + ACP + 3-oxo-cis-dodec-5-enoyl-[acyl-carrier protein]  (cytosol)
   Genes: k141_101477_509_1735

31. 3-oxoacyl-[acyl-carrier-protein] synthase (n-C14:1), EC 2.3.1.179, 2.3.1.41
   H+ + Malonyl-acyl-carrierprotein- + cis-dodec-5-enoyl-[acyl-carrier protein] => CO2 + ACP + 3-oxo-cis-myristol-7-eoyl-[acyl-carrier protein]  (cytosol)
   Genes: k141_101477_509_1735

32. 3-oxoacyl-[acyl-carrier-protein] synthase (n-C16:1), EC 2.3.1.179, 2.3.1.41
   H+ + Malonyl-acyl-carrierprotein- + Tetradecenoyl-ACP => CO2 + ACP + 3-oxo-cis-palm-9-eoyl-[acyl-carrier protein]  (cytosol)
   Genes: k141_101477_509_1735

33. 3-oxoacyl-[acyl-carrier-protein] synthase (n-C18:0), EC 2.3.1.179, 2.3.1.41
   H+ + Malonyl-acyl-carrierprotein- + Palmitoyl-ACP => CO2 + ACP + 3-Oxooctadecanoyl-[acyl-carrier protein]  (cytosol)
   Genes: k141_101477_509_1735

34. 3-oxoacyl-[acyl-carrier-protein] synthase (n-C18:1), EC 2.3.1.179, 2.3.1.41
   H+ + Malonyl-acyl-carrierprotein- + Hexadecenoyl-ACP => CO2 + ACP + 3-oxo-cis-vacc-11-enoyl-[acyl-carrier protein]  (cytosol)
   Genes: k141_101477_509_1735

35. fatty-acyl-ACP hydrolase, EC 3.1.2.14
   H2O + Decanoyl-ACP => H+ + ACP + Decanoate  (cytosol)
   KEGG R08158; MetaNetX MNXR111735

36. fatty-acid--CoA ligase (decanoate), peroxisomal, EC 6.2.1.3
   ATP + CoA + Decanoate => PPi + H+ + AMP + Decanoyl-CoA  (cytosol)
   MetaNetX MNXR118203

37. fatty-acyl-ACP hydrolase, EC 3.1.2.14
   H2O + Myristoyl-ACP => H+ + ACP + Myristic acid  (cytosol)
   KEGG R08159; MetaNetX MNXR111736

38. acyl-coenzyme A ligase, EC 6.2.1.3
   ATP + CoA + Myristic acid => PPi + H+ + AMP + Myristoyl-CoA  (cytosol)

39. fatty-acyl-ACP hydrolase, EC 3.1.2.14
   H2O + Octanoyl-ACP => H+ + ACP + octanoate  (cytosol)
   KEGG R08157; MetaNetX MNXR111734

40. octanoyl-CoA ligase, EC 6.2.1.3
   ATP + CoA + octanoate => PPi + H+ + AMP + Octanoyl-CoA  (cytosol)
   MetaNetX MNXR99205

41. fatty-acid-CoA ligase (decanoate transport via vectoral Co-A coupling), EC 6.2.1.3
   ATP [cytosol] + CoA [cytosol] + H+ [extracellular space] + Decanoate [extracellular space] => PPi [cytosol] + 2 H+ [cytosol] + AMP [cytosol] + Decanoyl-CoA [cytosol]

42. fatty-acid-CoA ligase (dodecanoate transport via vectoral Co-A coupling), EC 6.2.1.3
   ATP [cytosol] + CoA [cytosol] + H+ [extracellular space] + ddca [extracellular space] => PPi [cytosol] + 2 H+ [cytosol] + AMP [cytosol] + Lauroyl-CoA [cytosol]

43. fatty-acid-CoA ligase (tetradecanoate transport via vectoral Co-A coupling), EC 6.2.1.3
   ATP [cytosol] + CoA [cytosol] + H+ [extracellular space] + Myristic acid [extracellular space] => PPi [cytosol] + 2 H+ [cytosol] + AMP [cytosol] + Myristoyl-CoA [cytosol]

44. fatty-acid-CoA ligase (tetradecenoate transport via vectoral Co-A coupling), EC 6.2.1.3
   ATP [cytosol] + CoA [cytosol] + H+ [extracellular space] + tetradecenoate [extracellular space] => PPi [cytosol] + H+ [cytosol] + AMP [cytosol] + Tetradecenoyl-CoA [cytosol]

45. fatty-acid-CoA ligase (hexadecanoate transport via vectoral Co-A coupling), EC 6.2.1.3
   ATP [cytosol] + CoA [cytosol] + H+ [extracellular space] + Palmitate [extracellular space] => PPi [cytosol] + 2 H+ [cytosol] + AMP [cytosol] + Palmitoyl-CoA [cytosol]

46. fatty-acid-CoA ligase (hexadecenoate transport via vectoral Co-A coupling), EC 6.2.1.3
   ATP [cytosol] + CoA [cytosol] + H+ [extracellular space] + hexadecenoate [extracellular space] => PPi [cytosol] + H+ [cytosol] + AMP [cytosol] + Hexadecenoyl-CoA [cytosol]

47. fatty-acid-CoA ligase (octadecanoate transport via vectoral Co-A coupling), EC 6.2.1.3
   ATP [cytosol] + CoA [cytosol] + H+ [extracellular space] + ocdca [extracellular space] => PPi [cytosol] + 2 H+ [cytosol] + AMP [cytosol] + strcoa [cytosol]

48. fatty-acid-CoA ligase (octadecenoate transport via vectoral Co-A coupling), EC 6.2.1.3
   ATP [cytosol] + CoA [cytosol] + H+ [extracellular space] + octadecenoate [extracellular space] => PPi [cytosol] + H+ [cytosol] + AMP [cytosol] + Octadecenoyl-CoA [cytosol]

49. fatty-acid-CoA ligase (hexanoate transport via vectoral Co-A coupling), EC 6.2.1.3
   ATP [cytosol] + CoA [cytosol] + H+ [extracellular space] + Hexanoate [extracellular space] => PPi [cytosol] + 2 H+ [cytosol] + AMP [cytosol] + Hexanoyl-CoA [cytosol]

50. fatty-acid-CoA ligase (octanoate transport via vectoral Co-A coupling), EC 6.2.1.3
   ATP [cytosol] + CoA [cytosol] + H+ [extracellular space] + octanoate [extracellular space] => PPi [cytosol] + 2 H+ [cytosol] + AMP [cytosol] + Octanoyl-CoA [cytosol]

51. fatty-acid--CoA ligase (octadecynoate), EC 6.2.1.3
   ATP + CoA + octadecynoate => PPi + AMP + Octadecynoyl-CoA  (cytosol)

52. fatty-acyl-ACP hydrolase, EC 3.1.2.14
   H2O + Octadecanoyl-ACP => H+ + ACP + ocdca  (cytosol)

53. acyl-coenzyme A ligase, EC 6.2.1.3
   ATP + CoA + ocdca => PPi + H+ + AMP + strcoa  (cytosol)
   MetaNetX MNXR99164

54. fatty-acid--CoA ligase (Iso-C16:1), EC 6.2.1.3
   ATP + CoA + Fatty acid (Iso-C16:1) <=> PPi + H+ + AMP + Iso-C16:1 CoA  (cytosol)

55. fatty-acid--CoA ligase (anteiso-C17:1), EC 6.2.1.3
   ATP + CoA + Fatty acid (Anteiso-C17:1) <=> PPi + H+ + AMP + Anteiso-C17:1 CoA  (cytosol)

56. fatty-acid--CoA ligase (Iso-C17:1), EC 6.2.1.3
   ATP + CoA + Fatty acid (Iso-C17:1) <=> PPi + H+ + AMP + Iso-C17:1 CoA  (cytosol)

57. fatty-acid--CoA ligase (Iso-C14:0), EC 6.2.1.3
   ATP + CoA + fa1 => PPi + AMP + Iso-C14:0 CoA  (cytosol)

58. fatty-acid--CoA ligase (anteiso-C15:0), EC 6.2.1.3
   ATP + CoA + fa4 => PPi + AMP + Anteiso-C15:0 CoA  (cytosol)

59. fatty-acid--CoA ligase (Iso-C15:0), EC 6.2.1.3
   ATP + CoA + fa3 => PPi + AMP + Iso-C15:0 CoA  (cytosol)

60. fatty-acid--CoA ligase (Iso-C16:0), EC 6.2.1.3
   ATP + CoA + fa6 => PPi + AMP + Iso-C16:0 CoA  (cytosol)

61. fatty-acid--CoA ligase (Iso-C17:0), EC 6.2.1.3
   ATP + CoA + fa11 => PPi + AMP + Iso-C17:0 CoA  (cytosol)

62. acyl coa transferase (c18:1(c9)), EC 6.2.1.3
   ATP + CoA + Oleate => PPi + H+ + AMP + cis-octadec-9-enoyl-coa  (cytosol)
   MetaNetX MNXR122919

63. b-ketoacyl synthetase (Iso-C14:0), EC 2.3.1.179, 2.3.1.41
   12 H+ + 8 NADPH + 4 Malonyl-acyl-carrierprotein- + Iso-C6:0 ACP => 4 H2O + 8 NADP + 4 CO2 + 4 ACP + Iso-C14:0 ACP  (cytosol)
   Genes: k141_101477_509_1735

64. b-ketoacyl synthetase (Iso-C15:0), EC 2.3.1.179, 2.3.1.41
   12 H+ + 8 NADPH + 4 Malonyl-acyl-carrierprotein- + Iso-C7:0 ACP => 4 H2O + 8 NADP + 4 CO2 + 4 ACP + iso-C15:0 ACP  (cytosol)
   Genes: k141_101477_509_1735

65. b-ketoacyl synthetase (C15:0), EC 2.3.1.179, 2.3.1.41
   15 H+ + 10 NADPH + 5 Malonyl-acyl-carrierprotein- + Fatty Acid (n-C5:0 ACP) => 5 H2O + 10 NADP + 5 CO2 + 5 ACP + pentadecanoyl-ACP (n-C15:0ACP)  (cytosol)
   Genes: k141_101477_509_1735

66. b-ketoacyl synthetase (Iso-C16:0), EC 2.3.1.179, 2.3.1.41
   15 H+ + 10 NADPH + 5 Malonyl-acyl-carrierprotein- + Iso-C6:0 ACP => 5 H2O + 10 NADP + 5 CO2 + 5 ACP + Iso-C16:0 ACP  (cytosol)
   Genes: k141_101477_509_1735

67. b-ketoacyl synthetase (C17:0), EC 2.3.1.179, 2.3.1.41
   18 H+ + 12 NADPH + 6 Malonyl-acyl-carrierprotein- + Fatty Acid (n-C5:0 ACP) => 6 H2O + 12 NADP + 6 CO2 + 6 ACP + heptadecanoyl-ACP (n-C17:0ACP)  (cytosol)
   Genes: k141_101477_509_1735

68. MALONYL-ACPDECARBOX-RXN, EC 2.3.1.179, 2.3.1.41
   H+ + Malonyl-acyl-carrierprotein- => CO2 + Acetyl-ACP  (cytosol)
   Genes: k141_101477_509_1735

69. Acyl-[acyl-carrier-protein]:malonyl-[acyl-carrier-protein] C-acyltransferase (decarboxylating), EC 2.3.1.179, 2.3.1.41
   H+ + Malonyl-acyl-carrierprotein- + Acetyl-ACP => CO2 + ACP + Acetoacetyl-ACP  (cytosol)
   Genes: k141_101477_509_1735 or k141_52603_2648_1719
   KEGG R04355; MetaNetX MNXR100912

70. RXN-9548, EC 3.1.2.14
   H2O + Stearoyl-[acyl-carrier protein] => H+ + ACP + ocdca  (cytosol)

Genes: k141_101477_509_1735, k141_52603_2648_1719, k141_41119_14493_16721

Subsystem: stearate biosynthesis IV